ethanolamine utilization in Brevundimonas naejangsanensis
Subsystem of Brevundimonas-naejangsanensis (paromita98/RECONSTRUCTION-OF-GENOME-SCALE-METABOLIC-MODEL), a genome-scale metabolic model of Brevundimonas naejangsanensis. It holds 21 reactions and 1 gene.

- ATP + Acetate <-> ADP + Acetylphosphate in the cytosol. ATP:acetate phosphotransferase (EC 2.7.2.15, 2.7.2.1), encoded by NZ_CP032707_1_1821008_1819830.
- Phosphate + Acetyl-CoA <-> CoA + Acetylphosphate in the cytosol. acetyl-CoA:phosphate acetyltransferase (EC 2.3.1.8), no gene assigned.
- NAD + Ethanol <-> H+ + NADH + Acetaldehyde in the cytosol. Ethanol:NAD+ oxidoreductase (EC 1.1.1.1), no gene assigned.
- NAD + CoA + Acetaldehyde <-> H+ + NADH + Acetyl-CoA in the cytosol. acetaldehyde:NAD+ oxidoreductase (CoA-acetylating) (EC 1.2.1.10), no gene assigned.
- NAD + Glycerol <-> H+ + NADH + D-Glyceraldehyde in the cytosol. Glycerol:NAD+ oxidoreductase (EC 1.1.1.1), no gene assigned.
- NAD + CoA + Butanal <-> H+ + NADH + Butyryl-CoA in the cytosol. butanal:NAD+ oxidoreductase (CoA-acylating) (EC 1.2.1.10), no gene assigned.
- NAD + Retinol <-> H+ + NADH + Retinal in the cytosol. Retinol:NAD+ oxidoreductase (EC 1.1.1.1), no gene assigned.
- H+ + NADH + Propanal <-> NAD + Optal in the cytosol. Propane-1,3-diol:NAD+ 1-oxidoreductase (EC 1.1.1.1), no gene assigned.
- NAD + 2-phenylethanol <-> H+ + NADH + alpha-Tolualdehyde in the cytosol. Phenylethylalcohol:NAD+ oxidoreductase (EC 1.1.1.1), no gene assigned.
- NAD + Tyrosol <-> H+ + NADH + 4-Hydroxyphenylacetaldehyde in the cytosol. 4-Hydroxyphenylethanol:NAD+ oxidoreductase (EC 1.1.1.1), no gene assigned.
- NAD + 5beta-Cholestane-3alpha,7alpha,26-triol <-> H+ + NADH + 3alpha,7alpha-Dihydroxy-5beta-cholestan-26-al in the cytosol. rxn03282 (EC 1.1.1.1), no gene assigned.
- NAD + 3,4-Dihydroxyphenylethyleneglycol <-> H+ + NADH + 3,4-Dihydroxymandelaldehyde in the cytosol. 3,4-Dihydroxyphenylethyleneglycol:NAD+ oxidoreductase (EC 1.1.1.1), no gene assigned.
- NAD + Isoamyl alcohol <-> H+ + NADH + 3-Methylbutanal in the cytosol. 3-Methylbutanol:NAD(P) oxidoreductase (EC 1.1.1.1), no gene assigned.
- NAD + 1-Naphthalenemethanol <-> H+ + NADH + 1-Naphthaldehyde in the cytosol. 1-hydroxymethylnaphthalene:NAD+ oxidoreductase (EC 1.1.1.1), no gene assigned.
- NAD + (2-Naphthyl)methanol <-> H+ + NADH + 2-Naphthaldehyde in the cytosol. (2-naphthyl)methanol:NAD+ oxidoreductase (EC 1.1.1.1), no gene assigned.
- H+ + NADH + Chloral hydrate -> H2O + NAD + Trichloroethanol in the cytosol. Trichloroethanol:NAD+ oxidoreductase (EC 1.1.1.1), no gene assigned.
- H+ + NADH + Aldophosphamide <-> NAD + Alcophosphamide in the cytosol. alcophosphamide:NAD+ oxidoreductase (EC 1.1.1.1), no gene assigned.
- NAD + 2-Phenyl-1,3-propanediol monocarbamate <-> H+ + NADH + 3-Carbamoyl-2-phenylpropionaldehyde in the cytosol. 2-phenyl-1,3-propanediol monocarbamate:NAD+ oxidoreductase (EC 1.1.1.1), no gene assigned.
- NAD + 4-Hydroxy-5-phenyltetrahydro-1,3-oxazin-2-one <-> H+ + NADH + 5-Phenyl-1,3-oxazinane-2,4-dione in the cytosol. 4-hydroxy-5-phenyltetrahydro-1,3-oxazin-2-one:NAD+ oxidoreductase (EC 1.1.1.1), no gene assigned.
- NAD + trans-3-Chloro-2-propene-1-ol <-> H+ + NADH + 3-Chloroallyl aldehyde in the cytosol. trans-3-Chloro-2-propene-1-ol:NAD+ oxidoreductase (EC 1.1.1.1), no gene assigned.
- NAD + cis-3-Chloro-2-propene-1-ol <-> H+ + NADH + cis-3-Chloroallyl aldehyde in the cytosol. cis-3-Chloro-2-propene-1-ol:NAD+ oxidoreductase (EC 1.1.1.1), no gene assigned.